One subsystem of Path2Models BMID000000142024, a genome-scale metabolic model of Helicobacter pylori (strain P12): 14 reactions and 21 genes.
The model assigns no subsystems; reactions are grouped by the KEGG pathway of their KEGG reaction, so a group may be only a fragment of its pathway. Arrows are two-way because the pipeline did not curate directions.

reaction | equation | compartment | EC | gene rule | PMID
D-fructose-1,6-bisphosphate D-glyceraldehyde-3-phosphate-lyase (glycerone-phosphate-forming) | D-fructofuranose 1,6-bisphosphate(4-) <=> D-glyceraldehyde 3-phosphate + glycerone phosphate | intracellular | 4.1.2.13 | HPP12_0173 or MetaCyc_GJ8D_180_MONOMER | -
D-glyceraldehyde-3-phosphate:NAD+ oxidoreductase (phosphorylating) | H(+) + NADH(2-) + 3-phosphonato-D-glyceroyl phosphate(4-) <=> D-glyceraldehyde 3-phosphate + NAD(+) + phosphate | intracellular | 1.2.1.12, 1.2.1.13, 1.2.1.59 | HPP12_0918 or HPP12_1309 | -
D-glyceraldehyde-3-phosphate aldose-ketose-isomerase | glycerone phosphate <=> D-glyceraldehyde 3-phosphate | intracellular | 5.3.1.1 | HPP12_0195 or MetaCyc_GJ8D_202_MONOMER | -
Sedoheptulose-7-phosphate:D-glyceraldehyde-3-phosphate glycolaldehyde transferase | sedoheptulose 7-phosphate(2-) + D-glyceraldehyde 3-phosphate <=> D-xylulose 5-phosphate(2-) + D-ribose 5-phosphate | intracellular | 2.2.1.1 | HPP12_0356 or MetaCyc_GJ8D_367_MONOMER | -
D-ribose-5-phosphate aldose-ketose-isomerase | D-ribulose 5-phosphate(2-) <=> D-ribose 5-phosphate | intracellular | 5.3.1.20, 5.3.1.6 | HPP12_0580 or MetaCyc_GJ8D_594_MONOMER | -
D-Ribulose-5-phosphate 3-epimerase | D-xylulose 5-phosphate(2-) <=> D-ribulose 5-phosphate(2-) | intracellular | 5.1.3.1 | HPP12_1526 or MetaCyc_GJ8D_1570_MONOMER | -
D-Fructose 6-phosphate:D-glyceraldehyde-3-phosphate glycolaldehyde transferase | D-xylulose 5-phosphate(2-) + D-erythrose 4-phosphate(2-) <=> D-glyceraldehyde 3-phosphate + beta-D-fructofuranose 6-phosphate(2-) | intracellular | 2.2.1.1 | HPP12_0356 or MetaCyc_GJ8D_367_MONOMER | -
D-glyceraldehyde-3-phosphate:NADP+ oxidoreductase (phosphorylating) | H(+) + 3-phosphonato-D-glyceroyl phosphate(4-) + NADPH <=> NADP(+) + D-glyceraldehyde 3-phosphate + phosphate | intracellular | 1.2.1.13, 1.2.1.59 | HPP12_0918 or HPP12_1309 or MetaCyc_GJ8D_936_MONOMER or MetaCyc_GJ8D_1349_MONOMER | -
D-Fructose-1,6-bisphosphate 1-phosphohydrolase | H2O + D-fructofuranose 1,6-bisphosphate(4-) <=> beta-D-fructofuranose 6-phosphate(2-) + phosphate | intracellular | 3.1.3.11 | HPP12_1525 or MetaCyc_GJ8D_1569_MONOMER | -
(S)-malate:NAD+ oxidoreductase | H(+) + NADH(2-) + oxaloacetate <=> NAD(+) + (S)-malate | intracellular | 1.1.1.299, 1.1.1.37, 1.1.1.38 | - | -
Sedoheptulose 1,7-bisphosphate D-glyceraldehyde-3-phosphate-lyase | D-erythrose 4-phosphate(2-) + glycerone phosphate <=> sedoheptulose 1,7-bisphosphate(4-) | intracellular | 4.1.2.-, 4.1.2.13 | HPP12_0173 | -
ATP:3-phospho-D-glycerate 1-phosphotransferase | 3-phosphonato-D-glyceroyl phosphate(4-) + ADP <=> 3-phospho-D-glycerate + ATP | intracellular | 2.7.2.3 | HPP12_1308 or MetaCyc_GJ8D_1348_MONOMER | -
L-Aspartate:2-oxoglutarate aminotransferase | oxaloacetate + L-glutamate <=> 2-oxoglutarate + L-aspartate(1-) | intracellular | 2.6.1.1 | HPP12_0685 or MetaCyc_GJ8D_699_MONOMER | -
L-Alanine:2-oxoglutarate aminotransferase | pyruvate + L-glutamate <=> 2-oxoglutarate + L-alanine zwitterion | intracellular | 2.6.1.2 | HPP12_1514 or HPP12_0685 | -

Genes: HPP12_0173, MetaCyc_GJ8D_180_MONOMER, HPP12_0918, HPP12_1309, HPP12_0195, MetaCyc_GJ8D_202_MONOMER, HPP12_1525, MetaCyc_GJ8D_1569_MONOMER, HPP12_1308, MetaCyc_GJ8D_1348_MONOMER, HPP12_0356, MetaCyc_GJ8D_367_MONOMER, HPP12_0580, MetaCyc_GJ8D_594_MONOMER, HPP12_1526, MetaCyc_GJ8D_1570_MONOMER, HPP12_0685, MetaCyc_GJ8D_699_MONOMER, MetaCyc_GJ8D_936_MONOMER, MetaCyc_GJ8D_1349_MONOMER, HPP12_1514

Subsystem: Carbon fixation in photosynthetic organisms